Pyrimidine metabolism in an organism or community that the file does not name
Subsystem of iCTH725 (maranasgroup/iCTH669), a genome-scale metabolic model of an organism or community that the file does not name. It holds 18 reactions and 5 genes.
The model file names no subsystems; reactions are grouped by the subsystem or pathway that their identifiers have in BiGG, VMH, KEGG or MetaCyc, so a group may be only a fragment of its pathway.

reaction | equation | compartment | EC | gene rule | PMID
ITCY: ITP:cytidine 5'-phosphotransferase | Cytidine_c + ITP_c → CMP_c + H plus c + IDP_c | cytosol | 2.7.1.48 | CLO1313_RS09560_CDS_1 [CLO1313_RS09560] | -
DCTPD2: DCTP deaminase | CTP_c + H2O_c + H plus c → NH3_c + UTP_c | cytosol | 3.5.4.13 | CLO1313_RS11380_CDS_1 [CLO1313_RS11380] | -
DCMPDA: DCMP deaminase | dCMP_c + H2O_c + H plus c ⇌ dUMP_c + NH3_c | cytosol | 3.5.4.12 | CLO1313_RS00960_CDS_1 [CLO1313_RS00960] | -
UTCY: UTP:cytidine 5'-phosphotransferase | Cytidine_c + UTP_c → CMP_c + H plus c + UDP_c | cytosol | 2.7.1.48 | CLO1313_RS09560_CDS_1 [CLO1313_RS09560] | -
DHR: Dihydroorotase | S Dihydroorotate c + H2O_c ⇌ N Carbamoyl L aspartate c + H plus c | cytosol | 3.5.2.3 | CLO1313_RS06425_CDS_1 [CLO1313_RS06425] | -
UTUP: UTP:uridine 5'-phosphotransferase | Uridine_c + UTP_c → H plus c + UDP_c + UMP_c | cytosol | 2.7.1.48 | CLO1313_RS09560_CDS_1 [CLO1313_RS09560] | -
URIK3: Uridine kinase (ITP:Uridine) | ITP_c + Uridine_c → H plus c + IDP_c + UMP_c | cytosol | 2.7.1.48 | CLO1313_RS09560_CDS_1 [CLO1313_RS09560] | -
DATCY: DATP:cytidine 5'-phosphotransferase | Cytidine_c + dATP_c → CMP_c + dADP_c + H plus c | cytosol | 2.7.1.48 | CLO1313_RS09560_CDS_1 [CLO1313_RS09560] | -
DATUP: DATP:uridine 5'-phosphotransferase | dATP_c + Uridine_c → dADP_c + H plus c + UMP_c | cytosol | 2.7.1.48 | CLO1313_RS09560_CDS_1 [CLO1313_RS09560] | -
DGTUP: DGTP:uridine 5'-phosphotransferase | dGTP_c + Uridine_c → dGDP_c + H plus c + UMP_c | cytosol | 2.7.1.48 | CLO1313_RS09560_CDS_1 [CLO1313_RS09560] | -
DGTCY: DGTP:cytidine 5'-phosphotransferase | Cytidine_c + dGTP_c → CMP_c + dGDP_c + H plus c | cytosol | 2.7.1.48 | CLO1313_RS09560_CDS_1 [CLO1313_RS09560] | -
DTTGY: DTTP:cytidine 5'-phosphotransferase | Cytidine_c + TTP_c → CMP_c + dTDP_c + H plus c | cytosol | 2.7.1.48 | CLO1313_RS09560_CDS_1 [CLO1313_RS09560] | -
DTTUP: DTTP:uridine 5'-phosphotransferase | TTP_c + Uridine_c → dTDP_c + H plus c + UMP_c | cytosol | 2.7.1.48 | CLO1313_RS09560_CDS_1 [CLO1313_RS09560] | -
PYNP1: Pyrimidine-nucleoside phosphorylase (cytosine) | Cytidine_c + Phosphate_c ⇌ Cytosine_c + Ribose 1 phosphate c | cytosol | 2.4.2.2 | CLO1313_RS07795_CDS_1 [CLO1313_RS07795] | -
DCTUP: DCTP:uridine 5'-phosphotransferase | dCTP_c + Uridine_c → dCDP_c + H plus c + UMP_c | cytosol | 2.7.1.48 | CLO1313_RS09560_CDS_1 [CLO1313_RS09560] | -
DUTUP: DUTP:uridine 5'-phosphotransferase | dUTP_c + Uridine_c → dUDP_c + H plus c + UMP_c | cytosol | 2.7.1.48 | CLO1313_RS09560_CDS_1 [CLO1313_RS09560] | -
DCTCP: DCTP:cytidine 5'-phosphotransferase | Cytidine_c + dCTP_c → CMP_c + dCDP_c + H plus c | cytosol | 2.7.1.48 | CLO1313_RS09560_CDS_1 [CLO1313_RS09560] | -
DUTCP: DUTP:cytidine 5'-phosphotransferase | Cytidine_c + dUTP_c → CMP_c + dUDP_c + H plus c | cytosol | 2.7.1.48 | CLO1313_RS09560_CDS_1 [CLO1313_RS09560] | -